A KEGG organism pathway
Organism: Gordonia sp. 135 (Prokaryotes > Bacteria > Actinomycetota > Gordonia)
Derived from the reference map by orthology, which does not show that the pathway is active here.
Only part of this genome's gene assignments is listed here.

Reactions
L-Methionine => S-Adenosyl-L-methionine. Orthophosphate + Diphosphate + S-Adenosyl-L-methionine <=> ATP + L-Methionine + H2O (R00177, EC 2.5.1.6). Catalysed by S-adenosylmethionine synthetase: GKZ92_12355.
cis-beta-D-Glucosyl-2-hydroxycinnamate => cis-2-Hydroxycinnamate. cis-beta-D-Glucosyl-2-hydroxycinnamate + H2O <=> cis-2-Hydroxycinnamate + D-Glucose (R04998, EC 3.2.1.21). Catalysed by beta-glucosidase: GKZ92_06920.

The pathway described above: Biosynthesis of various plant secondary metabolites - Gordonia sp. 135
KEGG pathway god00999
Class: Metabolism > Biosynthesis of other secondary metabolites
